One subsystem of 53345.74 (emmamglass/Bacterial_Pathogens_GENRE_Database), a genome-scale metabolic model of Enterococcus durans: 9 reactions and 17 genes.
The model file names no subsystems; reactions are grouped by the subsystem or pathway that their identifiers have in BiGG, VMH, KEGG or MetaCyc, so a group may be only a fragment of its pathway.
Gene identifiers with a prefix, such as ckl:CKL_3568, appear to be sequence matches in KEGG and can belong to other species.

1. [Poly-N-Acetyl-D-Glucosaminyl-(1->4)-(N-Acetyl-D-Muramoylpentapeptide)]-Diphosphoundecaprenol:[N-Acetyl-D-Glucosaminyl-(1->4)-N-Acetyl-D-Muramoylpentapeptide]-Diphosphoundecaprenol Polysaccharidetransferase, EC 2.4.1.129
   Bactoprenyl diphosphate -> Undecaprenyl-diphospho-N-acetylmuramoyl--N-acetylglucosamine-L-ala-D-glu-meso-2-6-diaminopimeloyl-D-ala-D-ala  (cytosol)
   Genes: ckl:CKL_3568 or nja:NSJP_0442 or cpy:Cphy_1337 or cthd:CDO33_14265 or mos:AXE82_00405 or phar:NCTC13077_00827

2. Udp-N-Acetyl-D-Glucosamine:Undecaprenyl-Diphospho-N-Acetylmuramoyl-L-Alanyl-Gamma-D-Glutamyl-Meso-2,6-Diaminopimeloyl-D-Alanyl-D-Alanine 4-Beta-N-Acetylglucosaminlytransferase, EC 2.4.1.227
   Undecaprenyl-diphospho-N-acetylmuramoyl-L-alanyl-D-glutamyl-meso-2-6-diaminopimeloyl-D-alanyl-D-alanine + UDP-N-acetylglucosamine <-> Undecaprenyl-diphospho-N-acetylmuramoyl--N-acetylglucosamine-L-ala-D-glu-meso-2-6-diaminopimeloyl-D-ala-D-ala + UDP  (cytosol)
   Genes: lxy:O159_16300 or edu:LIU_05230

3. Udp-N-Acetylmuramoyl-L-Alanyl-D-Glutamate:L-Lysine Gamma-Ligase (Adp-Forming), EC 6.3.2.7
   ATP + L-Lysine + UDP-N-acetylmuramoyl-L-alanyl-D-glutamate -> UDP-N-acetylmuramoyl-L-alanyl-D-glutamyl-L-lysine + ADP + Phosphate + H+  (cytosol)
   Genes: edu:LIU_02615

4. Udp-N-Acetylmuramoyl-L-Alanyl-D-Glutamyl-L-Lysine:Alanyl-D-Alanine Ligase (Adp-Forming), EC 6.3.2.10
   UDP-N-acetylmuramoyl-L-alanyl-D-glutamyl-L-lysine + ATP + Ala-Ala <-> UDP-N-acetylmuramoyl-L-alanyl-D-glutamyl-L-lysyl-D-alanyl-D-alanine + ADP + Phosphate + H+  (cytosol)
   Genes: halk:CUU95_12670 or edu:LIU_00350 or ehr:EHR_14370 or slac:SKTS_14590

5. ATP:undecaprenol phosphotransferase, EC 2.7.1.66
   Undecaprenol + ATP -> ADP + H+ + Undecaprenylphosphate  (cytosol)
   Genes: edu:LIU_10630

6. Udpmurac(Oyl-L-Ala-D-Gamma-Glu-L-Lys-D-Ala-D-Ala):Undecaprenyl-Phosphate Phospho-N-Acetylmuramoyl-Pentapeptide-Transferase, EC 2.7.8.13
   UDPMurAc(oyl-L-Ala-D-gamma-Glu-L-Lys-D-Ala-D-Ala) + Undecaprenylphosphate <-> MurAc(oyl-L-Ala-D-gamma-Glu-L-Lys-D-Ala-D-Ala)-diphospho- undecaprenol + UMP  (cytosol)
   Genes: edu:LIU_05220

7. Udp-N-Acetylmuramoyl-L-Alanyl-Gamma-D-Glutamyl-Meso-2,6-Diaminopimeloyl-D-Alanyl-D-Alanine:Undecaprenyl-Phosphate Phospho-N-Acetylmuramoyl-Pentapeptide-Transferase, EC 2.7.8.13
   Undecaprenylphosphate + UDP-N-acetylmuramoyl-L-alanyl-D-glutamyl-6-carboxy-L-lysyl-D-alanyl- D-alanine <-> UMP + Undecaprenyl-diphospho-N-acetylmuramoyl-L-alanyl-D-glutamyl-meso-2-6-diaminopimeloyl-D-alanyl-D-alanine  (cytosol)
   Genes: edu:LIU_05220

8. Udp-N-Acetyl-D-Glucosamine:N-Acetyl-Alpha-D-Muramyl(Oyl-L-Ala-Gamma-D-Glu-L-Lys-D-Ala-D-Ala)-Diphosphoundecaprenol 4-Beta-N-Acetylglucosaminlytransferase, EC 2.4.1.227
   MurAc(oyl-L-Ala-D-gamma-Glu-L-Lys-D-Ala-D-Ala)-diphospho- undecaprenol + UDP-N-acetylglucosamine <-> Undecaprenyl-diphospho-N-acetylmuramoyl-(N-acetylglucosamine)-L-alanyl-gamma-D-glutamyl-L-lysyl-D-alanyl-D-alanine + UDP  (cytosol)
   Genes: lxy:O159_16300 or edu:LIU_05230

9. Undecaprenyl-diphosphate phosphohydrolase, EC 3.6.1.27
   Bactoprenyl diphosphate + H2O -> Phosphate + 2 H+ + Undecaprenylphosphate  (cytosol)
   Genes: edu:LIU_02555 or edu:LIU_07210

Genes: halk:CUU95_12670, edu:LIU_00350, ehr:EHR_14370, slac:SKTS_14590, ckl:CKL_3568, nja:NSJP_0442, cpy:Cphy_1337, cthd:CDO33_14265, mos:AXE82_00405, phar:NCTC13077_00827, edu:LIU_02615, edu:LIU_10630, lxy:O159_16300, edu:LIU_05230, edu:LIU_02555, edu:LIU_07210, edu:LIU_05220

Subsystem: Peptidoglycan biosynthesis